Glutamate Metabolism in Escherichia coli (genome 562.46723)
Subsystem of BiGGr 562_46723, a genome-scale metabolic model of Escherichia coli (genome 562.46723). It holds 6 reactions and 9 genes.
The model file names no subsystems; reactions are grouped by the subsystem or pathway that their identifiers have in BiGG, VMH, KEGG or MetaCyc, so a group may be only a fragment of its pathway.

1. glutaminase (GLUNpp), EC 1.4.1.13, 1.4.7.1, 3.5.1.2
   L-glutamine + H2O → L-glutamate(1-) + ammonium  (periplasm)
   Genes: LKOMKNJG_00853

2. glutaminase (GLUN_1)
   L-glutamine + H2O → L-glutamate(1-) + ammonium  (cytosol)
   Genes: LKOMKNJG_04048 or LKOMKNJG_02664

3. Glutamate Decarboxylase (GLUDC), EC 4.1.1.15
   L-glutamate(1-) + hydron → gamma-aminobutyric acid + CO2  (cytosol)
   Genes: LKOMKNJG_00283 or LKOMKNJG_02694

4. glutamate dehydrogenase (NADP) (GLUDy_1)
   L-glutamate(1-) + H2O + NADP(3-) ⇌ 2-oxoglutarate(2-) + hydron + NADPH(4-) + ammonium  (cytosol)
   Genes: LKOMKNJG_02319 or (LKOMKNJG_00601 and LKOMKNJG_00602)

5. glutamate synthase (NADPH) (GLUSy), EC 1.4.1.13
   2-oxoglutarate(2-) + L-glutamine + hydron + NADPH(4-) → 2 L-glutamate(1-) + NADP(3-)  (cytosol)
   Genes: LKOMKNJG_00601 and LKOMKNJG_00602

6. glutamine synthetase (GLNS), EC 6.3.1.2
   ATP(4-) + L-glutamate(1-) + ammonium → ADP(3-) + L-glutamine + hydron + phosphate  (cytosol)
   Genes: LKOMKNJG_05228

Genes: LKOMKNJG_04048, LKOMKNJG_02664, LKOMKNJG_00283, LKOMKNJG_02694, LKOMKNJG_00853, LKOMKNJG_02319, LKOMKNJG_00601, LKOMKNJG_00602, LKOMKNJG_05228